One subsystem of bin_7_acI-B2 (celawson87/reverseEcology), a genome-scale metabolic model of an organism or community that the file does not name: 4 reactions and 4 genes.
The model file names no subsystems; reactions are grouped by the subsystem or pathway that their identifiers have in BiGG, VMH, KEGG or MetaCyc, so a group may be only a fragment of its pathway.

1. S-(2-Hydroxyacyl)glutathione hydrolase, EC 3.1.2.6
   H2O + (R)-S-Lactoylglutathione → GSH + H+ + D-Lactate  (cytosol)
   Genes: bin_7_acI-B2_CDS_3975

2. (S)-Malate:NADP+ oxidoreductase(oxaloacetate-decarboxylating), EC 1.1.1.40
   NADP + L-Malate → NADPH + CO2 + Pyruvate  (cytosol)
   Genes: bin_7_acI-B2_CDS_3132

3. (S)-Lactate:ferricytochrome-c 2-oxidoreductase, EC 1.1.2.3
   2 Cytochrome c3+ + L-Lactate ⇌ Pyruvate + 2 H+ + 2 Cytochrome c2+  (cytosol)
   Genes: bin_7_acI-B2_CDS_2573

4. ATP:pyruvate,orthophosphate phosphotransferase, EC 2.7.9.1
   ATP + Phosphate + Pyruvate + H+ ⇌ PPi + AMP + Phosphoenolpyruvate  (cytosol)
   Genes: bin_7_acI-B2_CDS_2586

Subsystem: Pyruvate metabolism